Pathway: Biosynthesis of secondary metabolites - Burkholderia semiarida (part 2 of 2)
KEGG pathway bser01110
Organism: Burkholderia semiarida (Prokaryotes > Bacteria > Betaproteobacteria > Burkholderia)
Projected from a reference pathway through KEGG orthologs, so not all of it need apply to this organism.
Only part of this genome's gene assignments is listed here.

## Further reactions
trans,trans-Farnesyl diphosphate <=> di-trans,poly-cis-Undecaprenyl diphosphate. trans,trans-Farnesyl diphosphate + 8 Isopentenyl diphosphate <=> di-trans,poly-cis-Undecaprenyl diphosphate + 8 Diphosphate (R06447, EC 2.5.1.31). Catalysed by undecaprenyl diphosphate synthase: uppS (R0290_10260).
S-Farnesyl protein <=> Protein C-terminal S-farnesyl-L-cysteine. S-Farnesyl protein + H2O <=> Protein C-terminal S-farnesyl-L-cysteine + Peptide (R09845, EC 3.4.24.84). Catalysed by STE24 endopeptidase: R0290_05185.
Acetyl-CoA <=> Malonyl-CoA. ATP + Acetyl-CoA + HCO3- <=> ADP + Orthophosphate + Malonyl-CoA (R00742, EC 6.4.1.2). Catalysed by acetyl-CoA carboxylase, biotin carboxylase subunit: accC (R0290_02865); acetyl-CoA carboxylase carboxyl transferase subunit beta: accD (R0290_24625); acetyl-CoA carboxylase biotin carboxyl carrier protein: accB (R0290_02870).
Acetaldehyde <=> Acetate. Acetaldehyde + NAD+ + H2O <=> Acetate + NADH + H+ (R00710, EC 1.2.1.3). Catalysed by aldehyde dehydrogenase (NAD+): R0290_26310, R0290_29250.
Acetate <=> Acetyl-CoA. ATP + Acetate + CoA <=> AMP + Diphosphate + Acetyl-CoA (R00235, EC 6.2.1.1). Catalysed by acetyl-CoA synthetase: R0290_17665, acs (R0290_18455).
Propanoyl-CoA + Acetyl-CoA <=> 2-Methylacetoacetyl-CoA. Propanoyl-CoA + Acetyl-CoA <=> CoA + 2-Methylacetoacetyl-CoA (R00927, EC 2.3.1.16). Catalysed by acetyl-CoA acyltransferase: R0290_14075.
cis-beta-D-Glucosyl-2-hydroxycinnamate <=> cis-2-Hydroxycinnamate. cis-beta-D-Glucosyl-2-hydroxycinnamate + H2O <=> cis-2-Hydroxycinnamate + D-Glucose (R04998, EC 3.2.1.21). Catalysed by beta-glucosidase: R0290_25870.
Malonyl-CoA <=> Dodecanoyl-[acyl-carrier protein]. Malonyl-CoA + Acetyl-CoA <=> Dodecanoyl-[acyl-carrier protein] (R11671). Catalysed by 3-oxoacyl-[acyl-carrier protein] reductase: R0290_11845, R0290_12730, R0290_21370; enoyl-[acyl-carrier protein] reductase I: fabI (R0290_17030).
Pyruvate <=> Phosphoenolpyruvate. ATP + Pyruvate + H2O <=> AMP + Phosphoenolpyruvate + Orthophosphate (R00199, EC 2.7.9.2). Catalysed by pyruvate, water dikinase: ppsA (R0290_10195).
Pyruvate <=> Phosphoenolpyruvate. ATP + Pyruvate <=> ADP + Phosphoenolpyruvate (R00200, EC 2.7.1.40). Catalysed by pyruvate kinase: pyk (R0290_13480).
Pyruvate <=> Acetyl-CoA. Pyruvate + CoA + NAD+ <=> Acetyl-CoA + CO2 + NADH + H+ (R00209, EC 1.2.1.104). Catalysed by pyruvate dehydrogenase E1 component: aceE (R0290_10920), mdeB (R0290_29200); dihydrolipoyl dehydrogenase: lpdA; pyruvate dehydrogenase E2 component (dihydrolipoyllysine-residue acetyltransferase): R0290_09250.
Oxaloacetate <=> Phosphoenolpyruvate. GTP + Oxaloacetate <=> GDP + Phosphoenolpyruvate + CO2 (R00431, EC 4.1.1.32). Catalysed by phosphoenolpyruvate carboxykinase (GTP): R0290_27100.
Oxaloacetate <=> Phosphoenolpyruvate. ITP + Oxaloacetate <=> IDP + Phosphoenolpyruvate + CO2 (R00726, EC 4.1.1.32). Catalysed by phosphoenolpyruvate carboxykinase (GTP): R0290_27100.
Sinapyl alcohol <=> Syringyl lignin (R03919, EC 1.11.1.21). Catalysed by catalase-peroxidase: katG (R0290_03485), katG (R0290_21570).
L-Tyrosine <=> 3-(4-Hydroxyphenyl)pyruvate. L-Tyrosine + 2-Oxoglutarate <=> 3-(4-Hydroxyphenyl)pyruvate + L-Glutamate (R00734, EC 2.6.1.9). Catalysed by histidinol-phosphate aminotransferase: hisC.
Coniferyl alcohol <=> Guaiacyl lignin (R02596, EC 1.11.1.21). Catalysed by catalase-peroxidase: katG.
4-Coumaryl alcohol <=> p-Hydroxyphenyl lignin (R04007, EC 1.11.1.21). Catalysed by catalase-peroxidase: katG.
Isopentenyl diphosphate + Geranyl diphosphate <=> 2-cis,6-trans-Farnesyl diphosphate. Geranyl diphosphate + Isopentenyl diphosphate <=> 2-cis,6-trans-Farnesyl diphosphate + Diphosphate (R08528, EC 2.5.1.68). Catalysed by short-chain Z-isoprenyl diphosphate synthase: uppS (R0290_17015).
Dimethylallyl diphosphate <=> tRNA containing 6-isopentenyladenosine. Dimethylallyl diphosphate + tRNA adenine <=> Diphosphate + tRNA containing 6-isopentenyladenosine (R01122, EC 2.5.1.75). Catalysed by tRNA dimethylallyltransferase: miaA (R0290_03700).
Dimethylallyl diphosphate <=> 1-Hydroxy-2-methyl-2-butenyl 4-diphosphate. Dimethylallyl diphosphate + 2 Oxidized ferredoxin + H2O <=> 1-Hydroxy-2-methyl-2-butenyl 4-diphosphate + 2 Reduced ferredoxin + 2 H+ (R08210, EC 1.17.7.4). Catalysed by 4-hydroxy-3-methylbut-2-en-1-yl diphosphate reductase: ispH.
Diacetyl <=> (S)-Acetoin. Diacetyl + NADH + H+ <=> (S)-Acetoin + NAD+ (R09078, EC 1.1.1.304). Catalysed by meso-butanediol dehydrogenase / (S,S)-butanediol dehydrogenase / diacetyl reductase: R0290_09265.
L-Valine <=> 3-Methyl-2-oxobutanoic acid. L-Valine + Pyruvate <=> 3-Methyl-2-oxobutanoic acid + L-Alanine (R01215, EC 2.6.1.66). Catalysed by alanine-synthesizing transaminase: R0290_09340.
2-Oxoglutarate <=> Succinyl-CoA. 2-Oxoglutarate + CoA + NAD+ <=> Succinyl-CoA + CO2 + NADH + H+ (R08549, EC 1.2.1.105). Catalysed by dihydrolipoyl dehydrogenase: lpdA; 2-oxoglutarate dehydrogenase E2 component (dihydrolipoamide succinyltransferase): odhB (R0290_07370).
L-Glutamate <=> 2-Oxoglutarate. 2 L-Glutamate + NADP+ <=> L-Glutamine + 2-Oxoglutarate + NADPH + H+ (R00114, EC 1.4.1.13). Catalysed by glutamate synthase (NADPH) large chain: R0290_00920.
L-Glutamate <=> L-Glutamyl 5-phosphate. ATP + L-Glutamate <=> ADP + L-Glutamyl 5-phosphate (R00239, EC 2.7.2.11). Catalysed by glutamate 5-kinase: proB (R0290_02770).
L-Glutamate <=> N-Acetyl-L-glutamate. Acetyl-CoA + L-Glutamate <=> CoA + N-Acetyl-L-glutamate (R00259, EC 2.3.1.1). Catalysed by amino-acid N-acetyltransferase: arsN2 (R0290_21685); glutamate N-acetyltransferase / amino-acid N-acetyltransferase: argJ (R0290_02695); amino-acid N-acetyltransferase: argA (R0290_11020).
N-Acetyl-L-glutamate <=> N-Acetyl-L-glutamate 5-phosphate. ATP + N-Acetyl-L-glutamate <=> ADP + N-Acetyl-L-glutamate 5-phosphate (R02649, EC 2.7.2.8). Catalysed by acetylglutamate kinase: argB (R0290_16000).
Uroporphyrinogen I <=> Coproporphyrinogen I. Uroporphyrinogen I <=> Coproporphyrinogen I + 4 CO2 (R04972, EC 4.1.1.37). Catalysed by uroporphyrinogen decarboxylase: hemE.
Heme <=> Heme O. Heme + H2O + trans,trans-Farnesyl diphosphate <=> Heme O + Diphosphate (R07411, EC 2.5.1.141). Catalysed by heme o synthase: cyoE (R0290_14670).
Heme O <=> Heme A. Heme O + H2O + 2 Acceptor <=> Heme A + 2 Reduced acceptor (R07412, EC 1.17.99.9). Catalysed by heme a synthase: R0290_14675.
3-Phospho-D-glycerate <=> 3-Phosphonooxypyruvate. 3-Phospho-D-glycerate + NAD+ <=> 3-Phosphonooxypyruvate + NADH + H+ (R01513, EC 1.1.1.95). Catalysed by D-3-phosphoglycerate dehydrogenase / 2-oxoglutarate reductase: R0290_16220.
L-Serine <=> Pyruvate. L-Serine <=> Pyruvate + Ammonia (R00220, EC 4.3.1.19). Catalysed by threonine dehydratase: R0290_33940.
L-Serine <=> O-Phospho-L-serine. O-Phospho-L-serine + H2O <=> L-Serine + Orthophosphate (R00582, EC 3.1.3.3). Catalysed by phosphoserine phosphatase: serB (R0290_08955).
O-Phospho-L-serine <=> 3-Phosphonooxypyruvate. O-Phospho-L-serine + 2-Oxoglutarate <=> 3-Phosphonooxypyruvate + L-Glutamate (R04173, EC 2.6.1.52). Catalysed by phosphoserine aminotransferase: serC (R0290_05010).
L-Cystathionine <=> L-Homocysteine. L-Cystathionine + H2O <=> L-Homocysteine + Ammonia + Pyruvate (R01286, EC 4.4.1.13). Catalysed by cysteine-S-conjugate beta-lyase: R0290_33820.
2-(2'-Methylthio)ethylmalic acid <=> 3-(2'-Methylthio)ethylmalic acid (R08620, EC 4.2.1.170). Catalysed by 3-isopropylmalate/(R)-2-methylmalate dehydratase large subunit: leuC.
L-Homocysteine <=> L-Methionine. 5-Methyltetrahydropteroyltri-L-glutamate + L-Homocysteine <=> Tetrahydropteroyltri-L-glutamate + L-Methionine (R04405, EC 2.1.1.14). Catalysed by 5-methyltetrahydropteroyltriglutamate--homocysteine methyltransferase: metE (R0290_19100).
2-Phospho-D-glycerate <=> Phosphoenolpyruvate. 2-Phospho-D-glycerate <=> Phosphoenolpyruvate + H2O (R00658, EC 4.2.1.11). Catalysed by enolase 1/2/3: eno (R0290_10770).
2-Phospho-D-glycerate <=> 3-Phospho-D-glycerate (R01518, EC 5.4.2.11). Catalysed by 2,3-bisphosphoglycerate-dependent phosphoglycerate mutase: gpmA (R0290_14770).
Ammonia <=> L-Glutamine. L-Glutamine + H2O <=> L-Glutamate + Ammonia (R00256, EC 6.3.5.5). Catalysed by carbamoyl-phosphate synthase large subunit: carB; carbamoyl-phosphate synthase small subunit: carA.
L-Proline <=> (S)-1-Pyrroline-5-carboxylate. L-Proline + NAD+ <=> (S)-1-Pyrroline-5-carboxylate + NADH + H+ (R01248, EC 1.5.1.2). Catalysed by pyrroline-5-carboxylate reductase: proC (R0290_03505).
L-Proline <=> (S)-1-Pyrroline-5-carboxylate. L-Proline + NADP+ <=> (S)-1-Pyrroline-5-carboxylate + NADPH + H+ (R01251, EC 1.5.1.2). Catalysed by pyrroline-5-carboxylate reductase: proC.
L-Proline <=> (S)-1-Pyrroline-5-carboxylate. L-Proline + Quinone <=> (S)-1-Pyrroline-5-carboxylate + Hydroquinone (R01253, EC 1.5.5.2). Catalysed by RHH-type transcriptional regulator, proline utilization regulon repressor / proline dehydrogenase / delta 1-pyrroline-5-carboxylate dehydrogenase: putA (R0290_02070).
ATP + Glycerol <=> ADP + sn-Glycerol 3-phosphate (R00847, EC 2.7.1.30). Catalysed by glycerol kinase: glpK (R0290_13875).
Links 1-Acylglycerol and Glycerol. 1-Acylglycerol + H2O <=> Glycerol + Fatty acid (R01351, EC 3.1.1.23). Catalysed by acylglycerol lipase: R0290_05090.
Links D-Glyceraldehyde and D-Glycerate. D-Glyceraldehyde + NAD+ + H2O <=> D-Glycerate + NADH + H+ (R01752, EC 1.2.1.3). Catalysed by aldehyde dehydrogenase (NAD+): R0290_26310, R0290_29250.
CDP-diacylglycerol <=> Phosphatidylserine. CDP-diacylglycerol + L-Serine <=> CMP + Phosphatidylserine (R01800, EC 2.7.8.8). Catalysed by CDP-diacylglycerol---serine O-phosphatidyltransferase: pssA (R0290_11680).
Phosphatidylserine <=> Phosphatidylethanolamine. Phosphatidylserine <=> Phosphatidylethanolamine + CO2 (R02055, EC 4.1.1.65). Catalysed by phosphatidylserine decarboxylase: R0290_32870.
Phosphatidylcholine <=> 1,2-Diacyl-sn-glycerol. Phosphatidylcholine + H2O <=> 1,2-Diacyl-sn-glycerol + Choline phosphate (R01312, EC 3.1.4.3). Catalysed by phospholipase C: R0290_20070, R0290_26590.
Phosphatidylethanolamine <=> 1,2-Diacyl-sn-glycerol. Phosphatidylethanolamine + H2O <=> 1,2-Diacyl-sn-glycerol + Ethanolamine phosphate (R02052, EC 3.1.4.3). Catalysed by phospholipase C: R0290_20070, R0290_26590.
ADP <=> ATP. ATP + NDP <=> ADP + Nucleoside triphosphate (R00331, EC 2.7.4.6). Catalysed by nucleoside-diphosphate kinase: ndk (R0290_09135).
N-Acetyl-L-glutamate 5-semialdehyde <=> N-Acetyl-L-glutamate 5-phosphate. N-Acetyl-L-glutamate 5-semialdehyde + Orthophosphate + NADP+ <=> N-Acetyl-L-glutamate 5-phosphate + NADPH + H+ (R03443, EC 1.2.1.38). Catalysed by N-acetyl-gamma-glutamyl-phosphate reductase: argC (R0290_01425), argC (R0290_20745).
sn-Glycerol 3-phosphate <=> Glycerone phosphate. sn-Glycerol 3-phosphate + NAD+ <=> Glycerone phosphate + NADH + H+ (R00842, EC 1.1.1.94). Catalysed by glycerol-3-phosphate dehydrogenase (NAD(P)+): R0290_14750.
sn-Glycerol 3-phosphate <=> Glycerone phosphate. sn-Glycerol 3-phosphate + NADP+ <=> Glycerone phosphate + NADPH + H+ (R00844, EC 1.1.1.94). Catalysed by glycerol-3-phosphate dehydrogenase (NAD(P)+): R0290_14750.
sn-Glycerol 3-phosphate <=> Glycerone phosphate. sn-Glycerol 3-phosphate + FAD <=> Glycerone phosphate + FADH2 (R00848, EC 1.1.5.3). Catalysed by glycerol-3-phosphate dehydrogenase: glpD (R0290_13870).
sn-Glycerol 3-phosphate <=> 1-Acyl-sn-glycerol 3-phosphate. Acyl phosphate + sn-Glycerol 3-phosphate <=> 1-Acyl-sn-glycerol 3-phosphate + Orthophosphate (R12241, EC 2.3.1.275). Catalysed by acyl phosphate:glycerol-3-phosphate acyltransferase: plsY (R0290_13115).
D-Ribulose 5-phosphate <=> D-Xylulose 5-phosphate (R01529, EC 5.1.3.1). Catalysed by ribulose-phosphate 3-epimerase: rpe (R0290_00125).
2-Polyprenyl-6-methoxy-1,4-benzoquinone <=> 2-Polyprenyl-3-methyl-6-methoxy-1,4-benzoquinone. 2-Polyprenyl-6-methoxy-1,4-benzoquinone + S-Adenosyl-L-methionine <=> 2-Polyprenyl-3-methyl-6-methoxy-1,4-benzoquinone + S-Adenosyl-L-homocysteine (R08774). Catalysed by demethylmenaquinone methyltransferase / 2-methoxy-6-polyprenyl-1,4-benzoquinol methylase: ubiE.
D-Fructose 1,6-bisphosphate <=> Glycerone phosphate + D-Glyceraldehyde 3-phosphate (R01068, EC 4.1.2.13). Catalysed by fructose-bisphosphate aldolase, class II: fba (R0290_13475).
D-Glyceraldehyde 3-phosphate <=> Glycerone phosphate (R01015, EC 5.3.1.1). Catalysed by triosephosphate isomerase (TIM): tpiA (R0290_11635).
D-Glyceraldehyde 3-phosphate <=> 3-Phospho-D-glyceroyl phosphate. D-Glyceraldehyde 3-phosphate + Orthophosphate + NAD+ <=> 3-Phospho-D-glyceroyl phosphate + NADH + H+ (R01061, EC 1.2.1.12). Catalysed by glyceraldehyde 3-phosphate dehydrogenase (phosphorylating): gap (R0290_03030).
D-Glyceraldehyde 3-phosphate + D-Fructose 6-phosphate <=> D-Erythrose 4-phosphate + D-Xylulose 5-phosphate. D-Fructose 6-phosphate + D-Glyceraldehyde 3-phosphate <=> D-Erythrose 4-phosphate + D-Xylulose 5-phosphate (R01067, EC 2.2.1.1). Catalysed by transketolase: tkt (R0290_03025), R0290_29300, R0290_29305.
D-Glyceraldehyde 3-phosphate + Sedoheptulose 7-phosphate <=> D-Xylulose 5-phosphate + D-Ribose 5-phosphate. Sedoheptulose 7-phosphate + D-Glyceraldehyde 3-phosphate <=> D-Ribose 5-phosphate + D-Xylulose 5-phosphate (R01641, EC 2.2.1.1). Catalysed by transketolase: tkt, R0290_29300, R0290_29305.
D-Ribose 5-phosphate <=> D-Ribulose 5-phosphate (R01056, EC 5.3.1.6). Catalysed by ribose 5-phosphate isomerase A: rpiA (R0290_07575).
D-Glyceraldehyde 3-phosphate + Sedoheptulose 7-phosphate <=> D-Erythrose 4-phosphate + D-Fructose 6-phosphate. Sedoheptulose 7-phosphate + D-Glyceraldehyde 3-phosphate <=> D-Erythrose 4-phosphate + D-Fructose 6-phosphate (R08575, EC 2.2.1.2). Catalysed by transaldolase: tal (R0290_12060).
2-Oxoadipate <=> Glutaryl-CoA. 2-Oxoadipate + CoA + NAD+ <=> Glutaryl-CoA + CO2 + NADH + H+ (R01933, EC 1.2.1.-). Catalysed by dihydrolipoyl dehydrogenase: lpdA; 2-oxoglutarate dehydrogenase E2 component (dihydrolipoamide succinyltransferase): odhB.
Indole <=> L-Tryptophan. L-Serine + Indole <=> L-Tryptophan + H2O (R00674, EC 4.2.1.20). Catalysed by tryptophan synthase alpha chain: trpA.
S-Adenosyl-L-methionine <=> S-Adenosylmethioninamine. S-Adenosyl-L-methionine + H+ <=> S-Adenosylmethioninamine + CO2 (R00178, EC 4.1.1.50). Catalysed by S-adenosylmethionine decarboxylase: speD (R0290_17130).
Urea-1-carboxylate <=> CO2. Urea-1-carboxylate + H2O <=> 2 CO2 + 2 Ammonia (R00005, EC 3.5.1.54). Catalysed by allophanate hydrolase: atzF (R0290_31365).
Agmatine <=> Putrescine. Agmatine + H2O <=> Putrescine + Urea (R01157, EC 3.5.3.11). Catalysed by agmatinase: speB (R0290_28130).
Isocitrate <=> Oxalosuccinate. Isocitrate + NADP+ <=> Oxalosuccinate + NADPH + H+ (R01899, EC 1.1.1.42). Catalysed by isocitrate dehydrogenase: R0290_12955.
Oxalosuccinate <=> 2-Oxoglutarate. Oxalosuccinate <=> 2-Oxoglutarate + CO2 (R00268, EC 1.1.1.42). Catalysed by isocitrate dehydrogenase: R0290_12955.
(S)-Malate <=> Oxaloacetate. (S)-Malate + Quinone <=> Oxaloacetate + Hydroquinone (R00361, EC 1.1.5.4). Catalysed by malate dehydrogenase (quinone): mqo (R0290_21465).
(S)-Malate <=> Fumarate. (S)-Malate <=> Fumarate + H2O (R01082, EC 4.2.1.2). Catalysed by fumarate hydratase, class I: R0290_11325; fumarate hydratase, class II: fumC (R0290_05255), fumC (R0290_31505).
alpha-D-Glucose 6-phosphate <=> beta-D-Glucose 6-phosphate (R02739, EC 5.3.1.9). Catalysed by glucose-6-phosphate isomerase: pgi (R0290_09655).
beta-D-Glucose 6-phosphate <=> D-Glucono-1,5-lactone 6-phosphate. beta-D-Glucose 6-phosphate + NADP+ <=> D-Glucono-1,5-lactone 6-phosphate + NADPH + H+ (R02736, EC 1.1.1.363, 1.1.1.49). Catalysed by glucose-6-phosphate 1-dehydrogenase: zwf (R0290_04590), zwf (R0290_19540).
D-Glucono-1,5-lactone 6-phosphate <=> 6-Phospho-D-gluconate. D-Glucono-1,5-lactone 6-phosphate + H2O <=> 6-Phospho-D-gluconate (R02035, EC 3.1.1.31). Catalysed by 6-phosphogluconolactonase: pgl (R0290_04585); 6-phosphogluconolactonase: R0290_11995, R0290_30915.
6-Phospho-D-gluconate <=> D-Ribulose 5-phosphate. 6-Phospho-D-gluconate + NADP+ <=> D-Ribulose 5-phosphate + CO2 + NADPH + H+ (R01528, EC 1.1.1.44). Catalysed by 6-phosphogluconate dehydrogenase: gndA (R0290_24350).
6-Phospho-D-gluconate <=> D-Ribulose 5-phosphate. 6-Phospho-D-gluconate + NAD+ <=> D-Ribulose 5-phosphate + CO2 + NADH + H+ (R10221, EC 1.1.1.343). Catalysed by 6-phosphogluconate dehydrogenase: gndA.
beta-D-Glucose 6-phosphate <=> D-Glucono-1,5-lactone 6-phosphate. beta-D-Glucose 6-phosphate + NAD+ <=> D-Glucono-1,5-lactone 6-phosphate + NADH + H+ (R10907, EC 1.1.1.363). Catalysed by glucose-6-phosphate 1-dehydrogenase: zwf.
alpha-D-Glucose 6-phosphate <=> beta-D-Fructose 6-phosphate (R02740, EC 5.3.1.9). Catalysed by glucose-6-phosphate isomerase: pgi.
alpha-D-Glucose 6-phosphate <=> D-Fructose 6-phosphate (R13199, EC 5.3.1.9). Catalysed by glucose-6-phosphate isomerase: pgi.
D-Glucose 6-phosphate <=> D-Fructose 6-phosphate (R00771, EC 5.3.1.9). Catalysed by glucose-6-phosphate isomerase: pgi.
Starch <=> D-Glucose 1-phosphate. Starch + Orthophosphate <=> Amylose + D-Glucose 1-phosphate (R02111, EC 2.4.1.1). Catalysed by 4-alpha-glucanotransferase: malQ (R0290_32860).
Starch <=> Maltose + Dextrin. Starch <=> Dextrin + Maltose (R02112, EC 3.2.1.1). Catalysed by maltose alpha-D-glucosyltransferase / alpha-amylase: treS (R0290_32840).
Maltodextrin <=> Maltose. Maltodextrin + H2O <=> Maltose (R11262, EC 3.2.1.1). Catalysed by maltose alpha-D-glucosyltransferase / alpha-amylase: treS.
alpha,alpha-Trehalose <=> D-Glucose. alpha,alpha-Trehalose + H2O <=> 2 D-Glucose (R00010, EC 3.2.1.28). Catalysed by alpha,alpha-trehalase: treA (R0290_16995).
L-Homoserine <=> O-Succinyl-L-homoserine. Succinyl-CoA + L-Homoserine <=> CoA + O-Succinyl-L-homoserine (R01777, EC 2.3.1.46). Catalysed by homoserine O-acetyltransferase/O-succinyltransferase: R0290_16050.
Succinate <=> Succinyl-CoA. ATP + Succinate + CoA <=> ADP + Orthophosphate + Succinyl-CoA (R00405, EC 6.2.1.5). Catalysed by succinyl-CoA synthetase alpha subunit: sucD (R0290_13585); succinyl-CoA synthetase beta subunit: sucC (R0290_13590).
Succinate <=> Fumarate. Quinone + Succinate <=> Hydroquinone + Fumarate (R02164, EC 1.3.5.1). Catalysed by succinate dehydrogenase flavoprotein subunit: sdhA (R0290_24495); succinate dehydrogenase cytochrome b subunit: sdhC (R0290_24485); succinate dehydrogenase membrane anchor subunit: sdhD (R0290_24490).
L-Threonine <=> Glycine. L-Threonine <=> Glycine + Acetaldehyde (R00751, EC 4.1.2.48). Catalysed by threonine aldolase: ltaE (R0290_19840).
L-Threonine <=> 2-Oxobutanoate. L-Threonine <=> 2-Oxobutanoate + Ammonia (R00996, EC 4.3.1.19). Catalysed by threonine dehydratase: R0290_33940.
Penicillin <=> Penicilloic acid. Penicillin + H2O <=> Penicilloic acid (R06363, EC 3.5.2.6). Catalysed by beta-lactamase class A: blaPEN-B (R0290_17455), bla (R0290_27835).
Fe-coproporphyrin III <=> Coproporphyrin III. Fe-coproporphyrin III + 2 H+ <=> Coproporphyrin III + Fe2+ (R11329, EC 4.99.1.9). Catalysed by protoporphyrin/coproporphyrin ferrochelatase: hemH.
Aminofructose 6-phosphate <=> Iminoerythrose 4-phosphate. Aminofructose 6-phosphate + D-Ribose 5-phosphate <=> Iminoerythrose 4-phosphate + Sedoheptulose 7-phosphate (R06590, EC 2.2.1.1). Catalysed by transketolase: tkt, R0290_29300, R0290_29305.
AMP <=> ADP. ATP + AMP <=> 2 ADP (R00127, EC 2.7.4.3). Catalysed by adenylate kinase: adk (R0290_13075).
IMP <=> 1-(5'-Phosphoribosyl)-5-formamido-4-imidazolecarboxamide. IMP + H2O <=> 1-(5'-Phosphoribosyl)-5-formamido-4-imidazolecarboxamide (R01127, EC 3.5.4.10). Catalysed by phosphoribosylaminoimidazolecarboxamide formyltransferase / IMP cyclohydrolase: purH (R0290_03305).
IMP <=> Xanthosine 5'-phosphate. IMP + NAD+ + H2O <=> Xanthosine 5'-phosphate + NADH + H+ (R01130, EC 1.1.1.205). Catalysed by IMP dehydrogenase: guaB (R0290_10140).
Xanthosine 5'-phosphate <=> Xanthine. Xanthosine 5'-phosphate + Diphosphate <=> Xanthine + 5-Phospho-alpha-D-ribose 1-diphosphate (R02142, EC 2.4.2.8). Catalysed by hypoxanthine phosphoribosyltransferase: R0290_02795.
Xanthosine 5'-phosphate <=> Xanthosine. Xanthosine 5'-phosphate + H2O <=> Xanthosine + Orthophosphate (R02719, EC 3.1.3.5). Catalysed by 5'/3'-nucleotidase: surE (R0290_09175), surE (R0290_21760).
L-Asparagine <=> L-Aspartate. L-Asparagine + H2O <=> L-Aspartate + Ammonia (R00485, EC 3.5.1.1). Catalysed by L-asparaginase / beta-aspartyl-peptidase: R0290_25740.
Sulfate <=> Adenylyl sulfate. ATP + Sulfate <=> Diphosphate + Adenylyl sulfate (R00529, EC 2.7.7.4). Catalysed by sulfate adenylyltransferase subunit 1: R0290_12685; sulfate adenylyltransferase subunit 2: cysD (R0290_12690).
L-Asparagine <=> L-Aspartate. ATP + L-Aspartate + L-Glutamine + H2O <=> AMP + Diphosphate + L-Asparagine + L-Glutamate (R00578, EC 6.3.5.4). Catalysed by asparagine synthase (glutamine-hydrolysing): R0290_08895, asnB (R0290_16895).
N-Acetylornithine <=> L-Ornithine. N-Acetylornithine + H2O <=> Acetate + L-Ornithine (R00669, EC 3.5.1.16). Catalysed by acetylornithine deacetylase: argE (R0290_09875), argE (R0290_28665), argE (R0290_33235).
Ethanol <=> Acetaldehyde. Ethanol + NAD+ <=> Acetaldehyde + NADH + H+ (R00754, EC 1.1.1.1). Catalysed by alcohol dehydrogenase, propanol-preferring: adhP (R0290_27070).
5-Phosphoribosylamine <=> 5-Phospho-alpha-D-ribose 1-diphosphate. 5-Phosphoribosylamine + Diphosphate + L-Glutamate <=> L-Glutamine + 5-Phospho-alpha-D-ribose 1-diphosphate + H2O (R01072, EC 2.4.2.14). Catalysed by amidophosphoribosyltransferase: purF (R0290_24645).
Butanoyl-CoA <=> Crotonoyl-CoA. Butanoyl-CoA + NAD+ <=> Crotonoyl-CoA + NADH + H+ (R01171, EC 1.3.1.44). Catalysed by enoyl-[acyl-carrier protein] reductase / trans-2-enoyl-CoA reductase (NAD+): fabV (R0290_19760).
Butanoyl-CoA <=> Crotonoyl-CoA. Butanoyl-CoA + FAD <=> FADH2 + Crotonoyl-CoA (R01175, EC 1.3.8.7). Catalysed by acyl-CoA dehydrogenase: R0290_25960.
Phenyllactate <=> Phenylpyruvate. Phenyllactate + NAD+ <=> Phenylpyruvate + NADH + H+ (R01370, EC 1.1.1.237). Catalysed by hydroxycarboxylate dehydrogenase B: R0290_17380.
Phenyllactate <=> Phenylpyruvate. Phenyllactate + NADP+ <=> Phenylpyruvate + NADPH + H+ (R01371, EC 1.1.1.237). Catalysed by hydroxycarboxylate dehydrogenase B: R0290_17380.
alpha-D-Glucose <=> beta-D-Glucose (R01602, EC 5.1.3.3). Catalysed by aldose 1-epimerase: R0290_02965.
Apo-[acyl-carrier protein] <=> Acyl-carrier protein. CoA + Apo-[acyl-carrier protein] <=> Adenosine 3',5'-bisphosphate + Acyl-carrier protein (R01625, EC 2.7.8.7). Catalysed by holo-[acyl-carrier protein] synthase: acpS (R0290_05500).
N-Acetylornithine <=> N-Acetyl-L-glutamate 5-semialdehyde. N-Acetylornithine + 2-Oxoglutarate <=> N-Acetyl-L-glutamate 5-semialdehyde + L-Glutamate (R02283, EC 2.6.1.11). Catalysed by acetylornithine/N-succinyldiaminopimelate aminotransferase: R0290_12790.
Prunasin <=> Mandelonitrile. Prunasin + H2O <=> Mandelonitrile + D-Glucose (R02558, EC 3.2.1.21). Catalysed by beta-glucosidase: R0290_25870.
(R,R)-Butane-2,3-diol <=> (R)-Acetoin. (R,R)-Butane-2,3-diol + NAD+ <=> (R)-Acetoin + NADH + H+ (R02946, EC 1.1.1.4). Catalysed by (R,R)-butanediol dehydrogenase / meso-butanediol dehydrogenase / diacetyl reductase: R0290_27450; meso-butanediol dehydrogenase / (S,S)-butanediol dehydrogenase / diacetyl reductase: R0290_09265.
Prunasin <=> Amygdalin. Prunasin + D-Glucose <=> Amygdalin + H2O (R02985, EC 3.2.1.21). Catalysed by beta-glucosidase: R0290_25870.
(S)-3-Hydroxybutanoyl-CoA <=> Crotonoyl-CoA. (S)-3-Hydroxybutanoyl-CoA <=> Crotonoyl-CoA + H2O (R03026, EC 4.2.1.150). Catalysed by short-chain-enoyl-CoA hydratase: R0290_19950.
(S)-2-Methylbutanoyl-CoA <=> 2-Methylbut-2-enoyl-CoA. (S)-2-Methylbutanoyl-CoA + Acceptor <=> 2-Methylbut-2-enoyl-CoA + Reduced acceptor (R03172, EC 1.3.8.7). Catalysed by acyl-CoA dehydrogenase: R0290_25960.
(R)-3-(4-Hydroxyphenyl)lactate <=> 3-(4-Hydroxyphenyl)pyruvate. (R)-3-(4-Hydroxyphenyl)lactate + NAD+ <=> 3-(4-Hydroxyphenyl)pyruvate + NADH + H+ (R03337, EC 1.1.1.237). Catalysed by hydroxycarboxylate dehydrogenase B: R0290_17380.
(R)-3-(4-Hydroxyphenyl)lactate <=> 3-(4-Hydroxyphenyl)pyruvate. (R)-3-(4-Hydroxyphenyl)lactate + NADP+ <=> 3-(4-Hydroxyphenyl)pyruvate + NADPH + H+ (R03339, EC 1.1.1.237). Catalysed by hydroxycarboxylate dehydrogenase B: R0290_17380.
(S,S)-Butane-2,3-diol <=> (S)-Acetoin. (S,S)-Butane-2,3-diol + NAD+ <=> (S)-Acetoin + NADH + H+ (R03707, EC 1.1.1.76). Catalysed by meso-butanediol dehydrogenase / (S,S)-butanediol dehydrogenase / diacetyl reductase: R0290_09265.
5-Phosphoribosylamine <=> 5'-Phosphoribosylglycinamide. ATP + 5-Phosphoribosylamine + Glycine <=> ADP + Orthophosphate + 5'-Phosphoribosylglycinamide (R04144, EC 6.3.4.13). Catalysed by phosphoribosylamine---glycine ligase: purD (R0290_11860).
5'-Phosphoribosylglycinamide <=> 5'-Phosphoribosyl-N-formylglycinamide. 10-Formyltetrahydrofolate + 5'-Phosphoribosylglycinamide <=> Tetrahydrofolate + 5'-Phosphoribosyl-N-formylglycinamide (R04325, EC 2.1.2.2). Catalysed by phosphoribosylglycinamide formyltransferase 1: purN (R0290_12880).
5'-Phosphoribosyl-N-formylglycinamide <=> 2-(Formamido)-N1-(5'-phosphoribosyl)acetamidine. ATP + 5'-Phosphoribosyl-N-formylglycinamide + L-Glutamine + H2O <=> ADP + Orthophosphate + 2-(Formamido)-N1-(5'-phosphoribosyl)acetamidine + L-Glutamate (R04463, EC 6.3.5.3). Catalysed by phosphoribosylformylglycinamidine synthase: purL (R0290_09640).
2-(Formamido)-N1-(5'-phosphoribosyl)acetamidine <=> Aminoimidazole ribotide. ATP + 2-(Formamido)-N1-(5'-phosphoribosyl)acetamidine <=> ADP + Orthophosphate + Aminoimidazole ribotide (R04208, EC 6.3.3.1). Catalysed by phosphoribosylformylglycinamidine cyclo-ligase: purM (R0290_03685).
Aminoimidazole ribotide <=> 5-Carboxyamino-1-(5-phospho-D-ribosyl)imidazole. ATP + Aminoimidazole ribotide + HCO3- <=> ADP + Orthophosphate + 5-Carboxyamino-1-(5-phospho-D-ribosyl)imidazole (R07404, EC 6.3.4.18). Catalysed by 5-(carboxyamino)imidazole ribonucleotide synthase: R0290_13460.
5-Carboxyamino-1-(5-phospho-D-ribosyl)imidazole <=> 1-(5-Phospho-D-ribosyl)-5-amino-4-imidazolecarboxylate (R07405, EC 5.4.99.18). Catalysed by 5-(carboxyamino)imidazole ribonucleotide mutase: purE (R0290_13465).
1-(5'-Phosphoribosyl)-5-amino-4-(N-succinocarboxamide)-imidazole <=> 1-(5'-Phosphoribosyl)-5-amino-4-imidazolecarboxamide. 1-(5'-Phosphoribosyl)-5-amino-4-(N-succinocarboxamide)-imidazole <=> Fumarate + 1-(5'-Phosphoribosyl)-5-amino-4-imidazolecarboxamide (R04559, EC 4.3.2.2). Catalysed by adenylosuccinate lyase: purB (R0290_03175).
1-(5'-Phosphoribosyl)-5-amino-4-imidazolecarboxamide <=> 1-(5'-Phosphoribosyl)-5-formamido-4-imidazolecarboxamide. 10-Formyltetrahydrofolate + 1-(5'-Phosphoribosyl)-5-amino-4-imidazolecarboxamide <=> Tetrahydrofolate + 1-(5'-Phosphoribosyl)-5-formamido-4-imidazolecarboxamide (R04560, EC 2.1.2.3). Catalysed by phosphoribosylaminoimidazolecarboxamide formyltransferase / IMP cyclohydrolase: purH.
2-Octaprenyl-6-methoxy-1,4-benzoquinone <=> 2-Octaprenyl-3-methyl-6-methoxy-1,4-benzoquinone. 2-Octaprenyl-6-methoxy-1,4-benzoquinone + S-Adenosyl-L-methionine <=> 2-Octaprenyl-3-methyl-6-methoxy-1,4-benzoquinone + S-Adenosyl-L-homocysteine (R04990). Catalysed by demethylmenaquinone methyltransferase / 2-methoxy-6-polyprenyl-1,4-benzoquinol methylase: ubiE.
2-Octaprenyl-3-methyl-5-hydroxy-6-methoxy-1,4-benzoquinone <=> Ubiquinone-8. 2-Octaprenyl-3-methyl-5-hydroxy-6-methoxy-1,4-benzoquinone + S-Adenosyl-L-methionine <=> Ubiquinone-8 + S-Adenosyl-L-homocysteine (R05614, EC 2.1.1.64). Catalysed by 2-polyprenyl-6-hydroxyphenyl methylase / 3-demethylubiquinone-9 3-methyltransferase: ubiG.
Diplopterol <=> Squalene. Squalene + H2O <=> Diplopterol (R07323, EC 4.2.1.129). Catalysed by squalene-hopene/tetraprenyl-beta-curcumene cyclase: shc (R0290_20615), shc (R0290_30685).
meso-2,3-Butanediol <=> (S)-Acetoin. meso-2,3-Butanediol + NAD+ <=> (S)-Acetoin + NADH + H+ (R10504, EC 1.1.1.-). Catalysed by (R,R)-butanediol dehydrogenase / meso-butanediol dehydrogenase / diacetyl reductase: R0290_27450.
meso-2,3-Butanediol <=> (R)-Acetoin. meso-2,3-Butanediol + NAD+ <=> (R)-Acetoin + NADH + H+ (R10505, EC 1.1.1.-). Catalysed by meso-butanediol dehydrogenase / (S,S)-butanediol dehydrogenase / diacetyl reductase: R0290_09265.
UDP-glucose <=> D-Glucose 1-phosphate. UTP + D-Glucose 1-phosphate <=> Diphosphate + UDP-glucose (R00289, EC 2.7.7.9). Catalysed by UTP--glucose-1-phosphate uridylyltransferase: galU (R0290_07025), galU (R0290_24695).
D-Fructose <=> D-Fructose 6-phosphate. ATP + D-Fructose <=> ADP + D-Fructose 6-phosphate (R00760, EC 2.7.1.4). Catalysed by fructokinase: R0290_15360.
UDP-glucose <=> alpha,alpha'-Trehalose 6-phosphate. UDP-glucose + alpha-D-Glucose 6-phosphate <=> UDP + alpha,alpha'-Trehalose 6-phosphate (R02737, EC 2.4.1.15). Catalysed by trehalose 6-phosphate synthase: otsA (R0290_05665), otsA (R0290_12285), otsA (R0290_27085).
alpha,alpha'-Trehalose 6-phosphate <=> alpha,alpha-Trehalose. alpha,alpha'-Trehalose 6-phosphate + H2O <=> alpha,alpha-Trehalose + Orthophosphate (R02778, EC 3.1.3.12). Catalysed by trehalose 6-phosphate phosphatase: otsB (R0290_05660).
Prephytoene diphosphate <=> all-trans-Phytoene + Diphosphate (R07270, EC 2.5.1.32). Catalysed by 15-cis-phytoene synthase: hpnD.
Enzyme N6-(dihydrolipoyl)lysine + NAD+ <=> Enzyme N6-(lipoyl)lysine + NADH + H+ (R07618, EC 1.8.1.4). Catalysed by dihydrolipoyl dehydrogenase: lpdA.

## Other genes on the map
plsX (R0290_05410): phosphate acyltransferase [K03621; EC 2.3.1.274]

## Modules complete in this genome
Valine/isoleucine biosynthesis, pyruvate => valine / 2-oxobutanoate => isoleucine (M00019)
Shikimate pathway, phosphoenolpyruvate + erythrose-4P => chorismate (M00022)
Tryptophan biosynthesis, chorismate => tryptophan (M00023)
Phenylalanine biosynthesis, chorismate => phenylpyruvate => phenylalanine (M00024)
Riboflavin biosynthesis, plants and bacteria, GTP => riboflavin/FMN/FAD (M00125)
Histidine biosynthesis, PRPP => histidine (M00026)
Glyoxylate cycle (M00012)
Ubiquinone biosynthesis, prokaryotes, chorismate (+ polyprenyl-PP) => ubiquinol (M00117)
Pantothenate biosynthesis, valine/L-aspartate => pantothenate (M00119)
Heme biosynthesis, plants and bacteria, glutamate => heme (M00121)
Leucine biosynthesis, 2-oxoisovalerate => 2-oxoisocaproate (M00432)
dTDP-L-Rha biosynthesis, Glc-1P => dTDP-L-Rha (M00793)
